2702.157 (emmamglass/ProbioticsAndWomensHealth): Glyoxylate and dicarboxylate metabolism
Organism: Gardnerella vaginalis
3 reactions and 3 genes.
The model file names no subsystems; reactions are grouped by the subsystem or pathway that their identifiers have in BiGG, VMH, KEGG or MetaCyc, so a group may be only a fragment of its pathway.
Gene identifiers with a prefix, such as sali:L593_08190, appear to be sequence matches in KEGG and can belong to other species.

reaction | equation | compartment | EC | gene rule | PMID
rxn32194_c: Formyltetrahydrofolate Hydrolase | 10-Formyltetrahydrofolate + H2O <-> Formate + Tetrahydrofolate + H+ | cytosol | 3.5.1.10 | sali:L593_08190 | -
rxn00908_c: glycine synthase | NAD + Glycine + Tetrahydrofolate <-> NADH + CO2 + NH3 + 5-10-Methylenetetrahydrofolate | cytosol | 1.4.4.2, 1.8.1.4, 2.1.2.10 | - | -
rxn35247_c: Phosphoglycolate Phosphatase, Glyoxysomal | 2-Phosphoglycolate + H2O -> Glycolate + Phosphate | cytosol | 3.1.3.18 | gva:HMPREF0424_0795 or cter:A606_04300 | -

Genes: sali:L593_08190, gva:HMPREF0424_0795, cter:A606_04300